Thiamine metabolism in an organism or community that the file does not name
Subsystem of Muricomes_sp000509105_MODEL (pavan-kumar-s/community_modelling), a genome-scale metabolic model of an organism or community that the file does not name. It holds 8 reactions and 7 genes.
The model file names no subsystems; reactions are grouped by the subsystem or pathway that their identifiers have in BiGG, VMH, KEGG or MetaCyc, so a group may be only a fragment of its pathway.

- ATP + Toxopyrimidine => ADP + H+ + 4-Amino-5-phosphomethyl-2-methylpyrimidine in the cytosol. ATP:4-amino-5-hydroxymethyl-2-methylpyrimidine 5-phosphotransferase (EC 2.7.1.49), encoded by Muricomes_sp000509105.CDS.2708. Rhea 23099, 23097; KEGG R03471; MetaNetX MNXR100664.
- ATP + H+ + 4-Amino-5-phosphomethyl-2-methylpyrimidine => ADP + 4-Amino-2-methyl-5-diphosphomethylpyrimidine in the cytosol. ATP:4-amino-2-methyl-5-phosphomethylpyrimidine phosphotransferase (EC 2.7.4.7), encoded by Muricomes_sp000509105.CDS.2708. Rhea 19896, 19894; KEGG R04509; MetaNetX MNXR103045.
- 4-Methyl-5--2-phosphoethyl-thiazole + 4-Amino-2-methyl-5-diphosphomethylpyrimidine => PPi + Thiamine phosphate in the cytosol. 2-methyl-4-amino-5-hydroxymethylpyrimidine-diphosphate:4-methyl-5-(2-phosphoethyl)-thiazole 2-methyl-4-aminopyridine-5-methenyltransferase (EC 2.5.1.3), encoded by Muricomes_sp000509105.CDS.309 and Muricomes_sp000509105.CDS.2710. Rhea 22329, 22331; KEGG R03223; MetaNetX MNXR104908.
- ATP + H+ + Thiamine phosphate => ADP + TPP in the cytosol. ATP:thiamin-phosphate phosphotransferase (EC 2.7.4.16), encoded by Muricomes_sp000509105.CDS.4118. Rhea 15916, 15914; KEGG R00617; MetaNetX MNXR104907.
- 2 H+ + 4-Amino-2-methyl-5-diphosphomethylpyrimidine + 2-(2-Carboxy-4-methylthiazol-5-yl)ethyl phosphate => CO2 + PPi + Thiamine phosphate in the cytosol. thiamine-phosphate diphosphorylase (EC 2.5.1.3), encoded by Muricomes_sp000509105.CDS.309 and Muricomes_sp000509105.CDS.2710. Rhea 47851, 47849; KEGG R10712; MetaNetX MNXR114031.
- ATP + Thiamin => AMP + TPP + H+ in the cytosol. ATP:thiamine diphosphotransferase (EC 2.7.6.2), encoded by Muricomes_sp000509105.CDS.3591. Rhea 11579, 11577; KEGG R00619; MetaNetX MNXR138867, MNXR104886.
- Pyruvate + H+ + Glyceraldehyde3-phosphate => CO2 + 1-deoxy-D-xylulose5-phosphate in the cytosol. 1-Deoxy-D-xylulose-5-phosphate pyruvate-lyase (carboxylating) (EC 2.2.1.7), encoded by Muricomes_sp000509105.CDS.3401. Rhea 12606, 12608; KEGG R05636; MetaNetX MNXR97831.
- ATP + 4-Methyl-5--2-hydroxyethyl-thiazole => ADP + H+ + 4-Methyl-5--2-phosphoethyl-thiazole in the cytosol. ATP:4-methyl-5-(2-hydroxyethyl)-thiazole 2-phosphotransferase (EC 2.7.1.50), encoded by Muricomes_sp000509105.CDS.2711. Rhea 24213, 24215; KEGG R04448; MetaNetX MNXR100611.